tRNAchargingpathway in an organism or community that the file does not name
Subsystem of PlantCoreMetabolism v1.3.0 (Toepfer-Lab/Anatomical_Constraints_C4), a genome-scale metabolic model of an organism or community that the file does not name. It holds 20 reactions.

- H+ + L-Leucine + 0.65 ATP + LEU_tRNAs + 0.35 aATP → Charged LEU tRNAs + 0.65 PPi + 0.35 aPPI + AMP in the cytoplasm. LEUCINE--TRNA-LIGASE-RXN:Leucine--tRNA ligase (EC 6.1.1.4), no gene assigned.
- 0.65 ATP + H+ + ASP_tRNAs + 0.35 aATP + L-ASPARTATE → 0.65 PPi + 0.35 aPPI + Charged ASP tRNAs + AMP in the cytoplasm. ASPARTATE--TRNA-LIGASE-RXN:Aspartate--tRNA ligase (EC 6.1.1.12), no gene assigned.
- L-Glutamine + H+ + 0.65 ATP + 0.35 aATP + GLN_tRNAs → 0.65 PPi + Charged GLN tRNAs + 0.35 aPPI + AMP in the cytoplasm. GLUTAMINE--TRNA-LIGASE-RXN:Glutamine--tRNA ligase (EC 6.1.1.18), no gene assigned.
- H+ + 0.65 ATP + L-Glutamate + 0.35 aATP + GLT_tRNAs → Charged GLT tRNAs + 0.65 PPi + 0.35 aPPI + AMP in the cytoplasm. GLURS-RXN:Glutamate--tRNA ligase (EC 6.1.1.17), no gene assigned.
- L-Tryptophan + 0.65 ATP + Charged TRP tRNAs + 0.35 aATP → H+ + Charged TRP tRNAs + 0.35 aPPI + 0.65 PPi + AMP in the cytoplasm. TRYTOPHAN--TRNA-LIGASE-RXN:Tryptophan--tRNA ligase (EC 6.1.1.4), no gene assigned.
- H+ + 0.35 aATP + 0.65 ATP + L-Serine + SER_tRNAs → Charged SER tRNAs + 0.65 PPi + 0.35 aPPI + AMP in the cytoplasm. SERINE--TRNA-LIGASE-RXN:Serine--tRNA ligase (EC 6.1.1.11), no gene assigned.
- H+ + L-Histidine + 0.65 ATP + HIS_tRNAs + 0.35 aATP → AMP + 0.35 aPPI + Charged HIS tRNAs + 0.65 PPi in the cytoplasm. HISTIDINE--TRNA-LIGASE-RXN:Histidine--tRNA ligase (EC 6.1.1.21), no gene assigned.
- H+ + 0.65 ATP + 0.35 aATP + THR_tRNAs + L-Threonine → Charged THR tRNAs + 0.65 PPi + 0.35 aPPI + AMP in the cytoplasm. THREONINE--TRNA-LIGASE-RXN:Threonine--tRNA ligase (EC 6.1.1.3), no gene assigned.
- 0.65 ATP + Charged CYS tRNAs + L-Cysteine + 0.35 aATP → H+ + 0.65 PPi + 0.35 aPPI + AMP + Charged CYS tRNAs in the cytoplasm. CYSTEINE--TRNA-LIGASE-RXN:Cysteine--tRNA ligase (EC 6.1.1.4), no gene assigned.
- H+ + 0.35 aATP + 0.65 ATP + LYS_tRNAs + L-Lysine → Charged LYS tRNAs + 0.35 aPPI + 0.65 PPi + AMP in the cytoplasm. LYSINE--TRNA-LIGASE-RXN:Lysine--tRNA ligase (EC 6.1.1.6), no gene assigned.
- 0.65 ATP + ILE_tRNAs + H+ + L-Isoleucine + 0.35 aATP → Charged ILE tRNAs + 0.65 PPi + 0.35 aPPI + AMP in the cytoplasm. ISOLEUCINE--TRNA-LIGASE-RXN:Isoleucine--tRNA ligase (EC 6.1.1.5), no gene assigned.
- 0.65 ATP + GLY_tRNAs + Glycine + H+ + 0.35 aATP → Charged GLY tRNAs + 0.65 PPi + 0.35 aPPI + AMP in the cytoplasm. GLYCINE--TRNA-LIGASE-RXN:Glycine--tRNA ligase (EC 6.1.1.14), no gene assigned.
- 0.65 ATP + H+ + L-ALPHA-ALANINE + ALA_tRNAs + 0.35 aATP → Charged ALA tRNAs + 0.65 PPi + 0.35 aPPI + AMP in the cytoplasm. ALANINE--TRNA-LIGASE-RXN:Alanine--tRNA ligase (EC 6.1.1.7), no gene assigned.
- L-Phenylalanine + H+ + 0.35 aATP + 0.65 ATP + PHE_tRNAs → 0.65 PPi + 0.35 aPPI + Charged PHE tRNAs + AMP in the cytoplasm. PHENYLALANINE--TRNA-LIGASE-RXN:Phenylalanine--tRNA ligase (EC 6.1.1.20), no gene assigned.
- H+ + L-Tyrosine + 0.35 aATP + TYR_tRNAs + 0.65 ATP → Charged TYR tRNAs + 0.35 aPPI + 0.65 PPi + AMP in the cytoplasm. TYROSINE--TRNA-LIGASE-RXN:Tyrosine--tRNA ligase (EC 6.1.1.1), no gene assigned.
- H+ + 0.35 aATP + 0.65 ATP + L-Valine + VAL_tRNAs → Charged VAL tRNAs + AMP + 0.65 PPi + 0.35 aPPI in the cytoplasm. VALINE--TRNA-LIGASE-RXN:Valine--tRNA ligase (EC 6.1.1.9), no gene assigned.
- H+ + L-Methionine + 0.65 ATP + MET_tRNAs + 0.35 aATP → 0.65 PPi + Charged MET tRNAs + AMP + 0.35 aPPI in the cytoplasm. METHIONINE--TRNA-LIGASE-RXN:Methionine--tRNA ligase (EC 6.1.1.10), no gene assigned.
- 0.35 aATP + L-Proline + 0.65 ATP + Charged PRO tRNAs → H+ + AMP + 0.35 aPPI + Charged PRO tRNAs + 0.65 PPi in the cytoplasm. PROLINE--TRNA-LIGASE-RXN:Proline--tRNA ligase (EC 6.1.1.4), no gene assigned.
- L-Asparagine + H+ + 0.65 ATP + 0.35 aATP + ASN_tRNAs → AMP + 0.65 PPi + Charged ASN tRNAs + 0.35 aPPI in the cytoplasm. ASPARAGINE--TRNA-LIGASE-RXN:Asparagine--tRNA ligase (EC 6.1.1.22), no gene assigned.
- H+ + ARG_tRNAs + 0.35 aATP + 0.65 ATP + L-Arginine → Charged ARG tRNAs + 0.65 PPi + 0.35 aPPI + AMP in the cytoplasm. ARGININE--TRNA-LIGASE-RXN:Arginine--tRNA ligase (EC 6.1.1.19), no gene assigned.